Fatty acid biosynthesis in Enterococcus faecium
Subsystem of 1352.8996 (emmamglass/PATHGENN), a genome-scale metabolic model of Enterococcus faecium. It holds 42 reactions and 15 genes.
The model file names no subsystems; reactions are grouped by the subsystem or pathway that their identifiers have in BiGG, VMH, KEGG or MetaCyc, so a group may be only a fragment of its pathway.
The model names genes by KEGG entries, such as efc:EFAU004_01315. These are probably homologs, not this organism's own genes.

- ATP + Acetyl-CoA + H2CO3 -> ADP + Phosphate + H+ + Malonyl-CoA in the cytosol. ACCOACr (EC 6.4.1.2), encoded by efc:EFAU004_01315 or efc:EFAU004_01316 or efau:EFAU085_01018 or efc:EFAU004_01317.
- ACP + H+ + Malonyl-CoA <-> Malonyl-acyl-carrierprotein- + CoA in the cytosol. FabD (EC 2.3.1.39, 2.3.1.85, 2.3.1.86), encoded by efau:EFAU085_01015 or efc:EFAU004_00345.
- Butyryl-ACP + Malonyl-acyl-carrierprotein- <-> CO2 + 3-Oxohexanoyl-[acp] + ACP in the cytosol. 3-oxo-hexanoyl-[acyl-carrier protein] synthase (EC 2.3.1.179, 2.3.1.180, 2.3.1.41), encoded by efc:EFAU004_01320.
- D-3-Hydroxyhexanoyl-[acp] + NADP <-> 3-Oxohexanoyl-[acp] + NADPH in the cytosol. 3-Hydroxyhexanoyl-[Acyl-Carrier Protein] Reductase (EC 1.1.1.100, 2.3.1.85, 2.3.1.86), encoded by efc:EFAU004_01321 or ppla:BBI15_04045 or efc:EFAU004_00167 or mpli:E1742_00135.
- Myristoyl-ACP + Malonyl-acyl-carrierprotein- <-> CO2 + 3-oxohexadecanoyl-acp + ACP in the cytosol. 3-oxoacyl-[acyl-carrier-protein] synthase (EC 2.3.1.179, 2.3.1.180, 2.3.1.41), encoded by efc:EFAU004_01320.
- R-3-hydroxypalmitoyl-acyl-carrierprotein- + NADP + 2 H+ <-> 3-oxohexadecanoyl-acp + NADPH in the cytosol. (3R)-3-Hydroxypalmitoyl-[acyl-carrier-protein]:NADP+ oxidoreductase (EC 1.1.1.100, 2.3.1.85, 2.3.1.86), encoded by efc:EFAU004_01321 or ppla:BBI15_04045 or efc:EFAU004_00167 or mpli:E1742_00135.
- Octanoyl-ACP + Malonyl-acyl-carrierprotein- <-> CO2 + 3-oxodecanoyl-acp + ACP in the cytosol. 3-oxo-decanoyl-[acyl-carrier protein] synthase (EC 2.3.1.179, 2.3.1.180, 2.3.1.41), encoded by efc:EFAU004_01320.
- (R)-3-Hydroxydecanoyl-[acyl-carrier protein] + NADP <-> 3-oxodecanoyl-acp + NADPH + H+ in the cytosol. (3R)-3-Hydroxydecanoyl-[acyl-carrier-protein]:NADP+ oxidoreductase (EC 1.1.1.100, 2.3.1.85, 2.3.1.86), encoded by efc:EFAU004_01321 or ppla:BBI15_04045 or efc:EFAU004_00167 or mpli:E1742_00135.
- Dodecanoyl-ACP + Malonyl-acyl-carrierprotein- <-> CO2 + 3-oxotetradecanoyl-acp + ACP in the cytosol. Beta-Ketoacyl-Acp Synthetase (EC 2.3.1.179, 2.3.1.180, 2.3.1.41), encoded by efc:EFAU004_01320.
- HMA + NADP <-> 3-oxotetradecanoyl-acp + NADPH in the cytosol. 3-Oxo-Meristoyl-[Acyl-Carrier Protein] Reductase (EC 1.1.1.100, 2.3.1.85, 2.3.1.86), encoded by efc:EFAU004_01321 or ppla:BBI15_04045 or efc:EFAU004_00167 or mpli:E1742_00135.
- H+ + Hexanoyl-ACP + Malonyl-acyl-carrierprotein- <-> CO2 + 3-oxooctanoyl-acp + ACP in the cytosol. 3-oxo-octanoyl-[acyl-carrier protein] synthase (EC 2.3.1.179, 2.3.1.180, 2.3.1.41), encoded by efc:EFAU004_01320.
- (R)-3-Hydroxyoctanoyl-[acyl-carrier protein] + NADP <-> 3-oxooctanoyl-acp + NADPH + H+ in the cytosol. (3R)-3-Hydroxyoctanoyl-[acyl-carrier-protein]:NADP+ oxidoreductase (EC 1.1.1.100, 2.3.1.85, 2.3.1.86), encoded by efc:EFAU004_01321 or ppla:BBI15_04045 or efc:EFAU004_00167 or mpli:E1742_00135.
- Malonyl-acyl-carrierprotein- + Acetyl-ACP <-> CO2 + Acetoacetyl-ACP + ACP in the cytosol. Acetoacetyl-[Acyl-Carrier Protein] Synthase (EC 2.3.1.179, 2.3.1.180, 2.3.1.41), encoded by efc:EFAU004_01320.
- (R)-3-Hydroxybutanoyl-[acyl-carrier protein] + NADP <-> Acetoacetyl-ACP + NADPH in the cytosol. (3R)-3-Hydroxybutanoyl-[acyl-carrier protein]:NADP+ oxidoreductase (EC 1.1.1.100, 2.3.1.85, 2.3.1.86), encoded by efc:EFAU004_01321 or ppla:BBI15_04045 or efc:EFAU004_00167 or mpli:E1742_00135.
- Decanoyl-ACP + Malonyl-acyl-carrierprotein- <-> CO2 + 3-oxododecanoyl-acp + ACP in the cytosol. 3-oxo-dodecanoyl-[acyl-carrier protein] synthase (EC 2.3.1.179, 2.3.1.180, 2.3.1.41), encoded by efc:EFAU004_01320.
- D-3-Hydroxydodecanoyl-[acp] + NADP <-> 3-oxododecanoyl-acp + NADPH in the cytosol. 3-Oxo-Dodecanoyl-[Acyl-Carrier Protein] Reductase (EC 1.1.1.100, 2.3.1.85, 2.3.1.86), encoded by efc:EFAU004_01321 or ppla:BBI15_04045 or efc:EFAU004_00167 or mpli:E1742_00135.
- H+ + hexadecanoyl-acp + Malonyl-acyl-carrierprotein- <-> 3-Oxostearoyl-[acp] + CO2 + ACP in the cytosol. 3-Oxoacyl-[Acyl-Carrier-Protein] Synthase Homolog (EC 2.3.1.-, 2.3.1.179, 2.3.1.41), encoded by efc:EFAU004_01320.
- H2O + Octanoyl-ACP <-> octanoate + H+ + ACP in the cytosol. Fatty-Acyl-Acp Hydrolase (N-C8:0) (EC 3.1.2.-, 3.1.2.14), encoded by efc:EFAU004_02212.
- H2O + Decanoyl-ACP <-> Decanoate + H+ + ACP in the cytosol. Fatty-Acyl-Acp Hydrolase (N-C10:0) (EC 3.1.2.-, 3.1.2.14), encoded by efc:EFAU004_02212.
- H2O + Dodecanoyl-ACP <-> ddca + H+ + ACP in the cytosol. 3.1.2.21-RXN (EC 3.1.2.14), encoded by efc:EFAU004_02212.
- Myristoyl-ACP + NAD <-> (2E)-Tetradecenoyl-[acp] + NADH + 2 H+ in the cytosol. C-acyltransferase(decarboxylating, oxoacyl- and enoyl-reducing) (EC 1.3.1.9, 2.3.1.86), encoded by efc:EFAU004_01026.
- NADP + Myristoyl-ACP <-> NADPH + 2 H+ + (2E)-Tetradecenoyl-[acp] in the cytosol. C-acyltransferase(decarboxylating, oxoacyl- and enoyl-reducing and (EC 1.3.1.10, 2.3.1.85), encoded by efc:EFAU004_01026.
- HMA <-> H2O + (2E)-Tetradecenoyl-[acp] in the cytosol. Fatty-Acid Synthase (EC 2.3.1.85, 2.3.1.86, 4.2.1.59), encoded by efc:EFAU004_01025 or efc:EFAU004_01318.
- (R)-3-Hydroxyoctanoyl-[acyl-carrier protein] <-> H2O + (2E)-Octenoyl-[acp] in the cytosol. Fatty-Acid Synthase (EC 2.3.1.85, 2.3.1.86, 4.2.1.58), encoded by efc:EFAU004_01025 or efc:EFAU004_01318.
- (2E)-Octenoyl-[acp] + NADPH + H+ <-> Octanoyl-ACP + NADP in the cytosol. Enoyl-[Acyl-Carrier-Protein] Reductase (Nadph) (N-C8:0) (EC 1.3.1.10, 1.3.1.39, 2.3.1.85), encoded by efc:EFAU004_01026.
- NAD + Octanoyl-ACP <-> NADH + H+ + (2E)-Octenoyl-[acp] in the cytosol. Trans Oct-2-Enoyl-[Acp] Reductase (EC 1.3.1.9, 2.3.1.86), encoded by efc:EFAU004_01026.
- D-3-Hydroxyhexanoyl-[acp] <-> H2O + (2E)-Hexenoyl-[acp] in the cytosol. Fatty-Acid Synthase (EC 2.3.1.85, 2.3.1.86, 4.2.1.58), encoded by efc:EFAU004_01025 or efc:EFAU004_01318.
- (2E)-Hexenoyl-[acp] + NADPH + H+ <-> Hexanoyl-ACP + NADP in the cytosol. Enoyl-[Acyl-Carrier-Protein] Reductase (Nadph) (N-C6:0) (EC 1.3.1.10, 1.3.1.39, 2.3.1.85), encoded by efc:EFAU004_01026.
- NAD + Hexanoyl-ACP <-> NADH + H+ + (2E)-Hexenoyl-[acp] in the cytosol. Trans Hex-2-Enoyl-[Acp]-Reductase (EC 1.3.1.9, 2.3.1.86), encoded by efc:EFAU004_01026.
- (R)-3-Hydroxydecanoyl-[acyl-carrier protein] <-> H2O + H+ + (2E)-Decenoyl-[acp] in the cytosol. Fatty-Acid Synthase (EC 2.3.1.85, 2.3.1.86, 4.2.1.58), encoded by efc:EFAU004_01025 or efc:EFAU004_01318.
- Decanoyl-ACP + NAD <-> (2E)-Decenoyl-[acp] + NADH + 2 H+ in the cytosol. 2enoyl-acp reductase (c10:0) (EC 1.3.1.9, 2.3.1.86), encoded by efc:EFAU004_01026.
- NADPH + 2 H+ + (2E)-Decenoyl-[acp] <-> NADP + Decanoyl-ACP in the cytosol. Enoyl-[Acyl-Carrier-Protein] Reductase (Nadph) (N-C10:0) (EC 1.3.1.10, 2.3.1.85), encoded by efc:EFAU004_01026.
- (R)-3-Hydroxybutanoyl-[acyl-carrier protein] <-> H2O + But-2-enoyl-[acyl-carrier protein] in the cytosol. Crotonoyl-[Acyl-Carrier-Protein] Hydratase (EC 4.2.1.58), encoded by efc:EFAU004_01025 or efc:EFAU004_01318.
- Butyryl-ACP + NAD <-> But-2-enoyl-[acyl-carrier protein] + NADH + 2 H+ in the cytosol. 2enoyl-acp reductase (c4:0) (EC 1.3.1.9, 2.3.1.86), encoded by efc:EFAU004_01026.
- NADPH + 2 H+ + But-2-enoyl-[acyl-carrier protein] <-> NADP + Butyryl-ACP in the cytosol. Enoyl-[Acyl-Carrier-Protein] Reductase (Nadph) (N-C4:0) (EC 1.3.1.10), encoded by efc:EFAU004_01026.
- D-3-Hydroxydodecanoyl-[acp] <-> H2O + (2E)-Dodecenoyl-[acp] in the cytosol. Fatty-Acid Synthase (EC 2.3.1.85, 2.3.1.86, 4.2.1.58), encoded by efc:EFAU004_01025 or efc:EFAU004_01318.
- Dodecanoyl-ACP + NAD <-> (2E)-Dodecenoyl-[acp] + NADH + 2 H+ in the cytosol. Trans Dodec-2-Enoyl-[Acp] Reductase (EC 1.3.1.9, 2.3.1.86), encoded by efc:EFAU004_01026.
- NADPH + 2 H+ + (2E)-Dodecenoyl-[acp] <-> NADP + Dodecanoyl-ACP in the cytosol. Enoyl-[Acyl-Carrier-Protein] Reductase (Nadph) (N-C12:0) (EC 1.3.1.10, 1.3.1.39, 2.3.1.85), encoded by efc:EFAU004_01026.
- 2 H+ + R-3-hydroxypalmitoyl-acyl-carrierprotein- <-> H2O + (2E)-Hexadecenoyl-[acp] in the cytosol. Fatty-Acid Synthase (EC 2.3.1.85, 2.3.1.86, 4.2.1.61), encoded by efc:EFAU004_01025 or efc:EFAU004_01318.
- (2E)-Hexadecenoyl-[acp] + NADPH + H+ <-> hexadecanoyl-acp + NADP in the cytosol. Hexadecanoyl-[Acyl-Carrier Protein:Malonyl-Coa (EC 1.3.1.10, 2.3.1.85), encoded by efc:EFAU004_01026.
- NAD + hexadecanoyl-acp <-> NADH + H+ + (2E)-Hexadecenoyl-[acp] in the cytosol. 2enoyl-acp reductase (c16:0) (EC 1.3.1.9, 2.3.1.86), encoded by efc:EFAU004_01026.
- CoA + H+ + hexadecanoyl-acp -> Palmitoyl-CoA + ACP in the cytosol. [Acyl-Carrier-Protein] Acetyltransferase, no gene assigned.

Genes: efau:EFAU085_01015, efc:EFAU004_00345, efc:EFAU004_01315, efc:EFAU004_01316, efau:EFAU085_01018, efc:EFAU004_01317, efc:EFAU004_01321, ppla:BBI15_04045, efc:EFAU004_00167, mpli:E1742_00135, efc:EFAU004_01026, efc:EFAU004_01025, efc:EFAU004_01318, efc:EFAU004_01320, efc:EFAU004_02212